AGORA2 Clostridium botulinum BKT015925: Vitamin B2 metabolism
Organism: Clostridium botulinum BKT015925
13 reactions and 11 genes.

reaction | equation | compartment | EC | gene rule | PMID
3,4-Dihydroxy-2-butanone-4-phosphate synthase | D-ribulose 5-phosphate(2-) → 3,4-dihydroxy-2-butanone 4-phosphate + Formate + H+ | cytosol | 4.1.99.12 | 929506.3.2748_6.peg | -
riboflavin synthase | 4-(1-D-Ribitylamino)-5-aminouracil + 3,4-dihydroxy-2-butanone 4-phosphate → 6,7-Dimethyl-8-(1-D-ribityl)lumazine + 2 H2O + phosphate | cytosol | 2.5.1.9 | 929506.3.2747_8.peg | -
riboflavin synthase | 2 6,7-Dimethyl-8-(1-D-ribityl)lumazine → 4-(1-D-Ribitylamino)-5-aminouracil + Riboflavin | cytosol | 2.5.1.9 | 929506.3.2749_10.peg | -
Riboflavin Kinase | ATP + Riboflavin → ADP + FMN + H+ | cytosol | 2.7.1.26 | 929506.3.1761_17_19.peg | -
FMN Adenylyltransferase | ATP + FMN + H+ → FAD + Diphosphate | cytosol | 2.7.7.2 | 929506.3.1761_17_19.peg | -
FMN reductase | FMN + H+ + NADH → Reduced FMN + NAD+ | cytosol | 1.5.1.29 | WP_013725846.1 | -
diaminohydroxyphosphoribosylaminopryrimidine deaminase (25drapp) | 2,5-Diamino-6-(ribosylamino)-4-(3H)-pyrimidinone 5-phosphate + H2O + H+ → 5-Amino-6-(5-phosphoribosylamino)uracil + Ammonium | cytosol | 3.5.4.26 | 929506.3.2750_2_5.peg | -
5-amino-6-(5-phosphoribosylamino)uracil reductase | 5-Amino-6-(5-phosphoribosylamino)uracil + H+ + NADPH → 5-Amino-6-(5-phosphoribitylamino)uracil + NADP+ | cytosol | 1.1.1.193 | 929506.3.2750_2_5.peg | -
pyrimidine phosphatase | 5-Amino-6-(5-phosphoribitylamino)uracil + H2O → 4-(1-D-Ribitylamino)-5-aminouracil + phosphate | cytosol | 3.1.3.- | - | -
GTP cyclohydrolase II | GTP + 3 H2O → 2,5-Diamino-6-hydroxy-4-(5-phosphoribosylamino)-pyrimidine + Formate + 2 H+ + Diphosphate | cytosol | 3.5.4.25 | 929506.3.2748_6.peg | -
diaminohydroxyphosphoribosylaminopyrimidine deaminase | 2,5-Diamino-6-hydroxy-4-(5-phosphoribosylamino)-pyrimidine + H2O + H+ → 5-Amino-6-(5-phosphoribosylamino)uracil + Ammonium | cytosol | 3.5.4.26 | CBC4_RS12220 and CBC4_RS12220 | -
GTP diphosphokinase | ATP + GTP → AMP + Guanosine 3-diphosphate 5-triphosphate + H+ | cytosol | 2.7.6.5 | CBC4_RS05365 or (CBC4_RS02725 or WP_029169386.1) | -
5-Nucleotidase (dTMP) | H2O + NMN → phosphate + N-Ribosylnicotinamide | cytosol | 3.1.3.35, 3.1.3.5, 3.1.3.89 | WP_013726500.1 | -

Genes: 929506.3.2750_2_5.peg, 929506.3.2748_6.peg, CBC4_RS12220, 929506.3.1761_17_19.peg, WP_013725846.1, CBC4_RS05365, CBC4_RS02725, WP_029169386.1, WP_013726500.1, 929506.3.2747_8.peg, 929506.3.2749_10.peg